Glucosinolate biosynthesis in Streptomyces albus J1074
Subsystem of KEGG-2 (Salb-GEM), a genome-scale metabolic model of Streptomyces albus J1074. It holds 10 reactions and 3 genes.

1. L-Leucine:2-oxoglutarate aminotransferase (R01090), EC 2.6.1.6, 2.6.1.42, 2.6.1.67
   2-Oxoglutarate + L-Leucine ⇌ L-Glutamate + 4-Methyl-2-oxopentanoate  (system)
   Genes: WP_003951042.1
   Note: Included by getKEGGModelFromOrganism (using HMMs)

2. L-Valine:2-oxoglutarate aminotransferase (R01214), EC 2.6.1.6, 2.6.1.42
   2-Oxoglutarate + L-Valine ⇌ L-Glutamate + 3-Methyl-2-oxobutanoic acid  (system)
   Genes: WP_003951042.1
   Note: Included by getKEGGModelFromOrganism (using HMMs)

3. L-Isoleucine:2-oxoglutarate aminotransferase (R02199), EC 2.6.1.42
   2-Oxoglutarate + L-Isoleucine ⇌ L-Glutamate + (S)-3-Methyl-2-oxopentanoic acid  (system)
   Genes: WP_003951042.1
   Note: Included by getKEGGModelFromOrganism (using HMMs)

4. L-methionine:2-oxo-acid aminotransferase (R08618), EC 2.6.1.88
   L-Methionine + 2-Oxo acid ⇌ L-Amino acid + 4-Methylthio-2-oxobutanoic acid  (system)
   Genes: WP_003949184.1
   Note: Included by getKEGGModelFromOrganism (using HMMs)

5. 2-(2'-methylthio)ethylmalate hydroxymutase (R08620), EC 4.2.1.170
   2-(2'-Methylthio)ethylmalic acid ⇌ 3-(2'-Methylthio)ethylmalic acid  (system)
   Genes: WP_003951084.1
   Note: Included by getKEGGModelFromOrganism (using HMMs)

6. 2-(3'-methylthio)propylmalate hydroxymutase (R08624), EC 4.2.1.170
   2-(3'-Methylthio)propylmalic acid → 3-(3'-Methylthio)propylmalic acid  (system)
   Genes: WP_003951084.1
   Note: Included by getKEGGModelFromOrganism (using HMMs)

7. 2-(3'-methylthio)butylmalate hydroxymutase (R08628), EC 4.2.1.170
   2-(4'-Methylthio)butylmalic acid → 3-(4'-Methylthio)butylmalic acid  (system)
   Genes: WP_003951084.1
   Note: Included by getKEGGModelFromOrganism (using HMMs)

8. 2-(3'-methylthio)pentylmalate hydroxymutase (R08634), EC 4.2.1.170
   2-(5'-Methylthio)pentylmalic acid → 3-(5'-Methylthio)pentylmalic acid  (system)
   Genes: WP_003951084.1
   Note: Included by getKEGGModelFromOrganism (using HMMs)

9. 2-(3'-methylthio)hexylmalate hydroxymutase (R08641), EC 4.2.1.170
   2-(6'-Methylthio)hexylmalic acid → 3-(6'-Methylthio)hexylmalic acid  (system)
   Genes: WP_003951084.1
   Note: Included by getKEGGModelFromOrganism (using HMMs)

10. 2-(3'-methylthio)heptylmalate hydroxymutase (R08645), EC 4.2.1.170
   2-(7'-Methylthio)heptylmalic acid → 3-(7'-Methylthio)heptylmalic acid  (system)
   Genes: WP_003951084.1
   Note: Included by getKEGGModelFromOrganism (using HMMs)